One subsystem of Ectocarpus_Saccharina_orthofinder (natJimenez/eukaryo_methods), a genome-scale metabolic model of an organism or community that the file does not name: 9 reactions and 10 genes.

- (3S)-2,3-epoxy-2,3-dihydrosqualene → cycloartenol in the cytosol. cycloartenol synthase, encoded by CBN75619.1.
- cycloartenol + S-adenosyl-L-methionine → H+ + S-adenosyl-L-homocysteine + 24-methylenecycloartanol in the cytosol. sterol methyltransferase, encoded by (CBN77361.1) or (CBN76684.1) or (CBN76667.1).
- cycloeucalenol → obtusifoliol in the cytosol. cycloeucalenol cycloisomerase, encoded by CBJ29974.1.
- obtusifoliol + 3 oxygen + 3 NADPH + 2 H+ → 4α-methyl-5α-ergosta-8,14,24(28)-trien-3β-ol + formate + 4 H2O + 3 NADP+ in the cytosol. obtusifoliol-14α-demethylase, encoded by CBN78790.1.
- 4α-methyl-5α-ergosta-8,14,24(28)-trien-3β-ol + NADPH + H+ → 4α-methyl-5α-ergosta-8,24-dien-3β-ol + NADP+ in the cytosol. 4α-methyl-5α-ergosta-8,14,24(28)-trien-3β-ol Δ14 reductase, encoded by CBJ27514.1.
- 2 H+ + oxygen + avenasterol + 2 a ferrocytochrome b5 → 5-dehydroavenasterol + 2 H2O + 2 a ferricytochrome b5 in the cytosol. avenasterol-desaturase, encoded by (CBJ25606.1) or (CBJ26879.1).
- 5-dehydroavenasterol + NADPH + H+ → isofucosterol + NADP+ in the cytosol. 5-dehydroavenasterol Δ7 reductase, encoded by CBN77313.1.
- episterol + oxygen + 2 H+ + 2 a ferrocytochrome b5 → ergosta-5,7,24(28)-trien-3β-ol + 2 H2O + 2 a ferricytochrome b5 in the cytosol. epi-sterol-desaturase, encoded by (CBJ25606.1) or (CBJ26879.1).
- ergosta-5,7,24(28)-trien-3β-ol + NADPH + H+ → 24-methylenecholesterol + NADP+ in the cytosol. 5-dehydroepisterol Δ7 reductase, encoded by CBN77313.1.

Subsystem: phytosterol biosynthesis (plants)